GCA_042849935.1 (dienerlab/2026_strain_course): D-galactose degradation I (Leloir pathway)
Organism: an organism or community that the file does not name
14 reactions and 6 genes.

1. UDPglucose 4-epimerase, EC 5.1.3.2
   UDP-glucose <=> UDP-galactose  (cytosol)
   Genes: BAABZL010000001_1_1343 or BAABZL010000001_1_2680

2. UDPglucose:alpha-D-galactose-1-phosphate uridylyltransferase, EC 2.7.7.12
   UDP-glucose + D-Galactose 1-phosphate <=> UDP-galactose + Glucose-1-phosphate  (cytosol)
   Genes: BAABZL010000001_1_3704

3. alpha-D-Glucose 1-phosphate 1,6-phosphomutase, EC 5.4.2.2
   Glucose-1-phosphate <=> D-glucose-6-phosphate  (cytosol)
   Genes: BAABZL010000001_1_4992

4. alpha-D-glucose 1,6-phosphomutase, EC 5.4.2.2
   Glucose-1-phosphate <=> beta-D-Glucose 6-phosphate  (cytosol)
   Genes: BAABZL010000001_1_4992

5. UDP-N-acetyl-D-glucosamine 4-epimerase, EC 5.1.3.7
   UDP-N-acetylglucosamine <=> UDP-N-acetyl-D-galactosamine  (cytosol)
   Genes: BAABZL010000001_1_1343 or BAABZL010000001_1_2680

6. D-Ribose 1,5-phosphomutase, EC 5.4.2.7
   Ribose 1-phosphate <=> ribose-5-phosphate  (cytosol)
   Genes: BAABZL010000001_1_36 or BAABZL010000001_1_4992

7. D-glucose 1-epimerase, EC 5.1.3.3
   D-Glucose <=> beta-D-Glucose  (cytosol)
   Genes: BAABZL010000001_1_2780

8. dTDPglucose 4-epimerase, EC 5.1.3.2
   dTDPglucose <=> dTDP-galactose  (cytosol)
   Genes: BAABZL010000001_1_1343 or BAABZL010000001_1_2680

9. alpha-D-Hexose 1-phosphate 1,6-phosphomutase, EC 5.4.2.2
   alpha-D-Hexose 1-phosphate <=> alpha-D-Hexose 6-phosphate  (cytosol)
   Genes: BAABZL010000001_1_4992

10. aldose-1-epimerase, EC 5.1.3.3
   beta D-Galactose <=> Galactose  (cytosol)
   Genes: BAABZL010000001_1_2780

11. ATP:D-galactose 1-phosphotransferase, EC 2.7.1.6
   ATP + Galactose => H+ + ADP + D-Galactose 1-phosphate  (cytosol)

12. D-Ribose 1,5-phosphomutase, EC 5.4.2.7
   Ribose 1-phosphate <=> alpha-D-Ribose 5-phosphate  (cytosol)
   Genes: BAABZL010000001_1_36 or BAABZL010000001_1_4992

13. ATP:D-galactose 1-phosphotransferase, EC 2.7.1.6
   ATP + beta D-Galactose => H+ + ADP + D-Galactose 1-phosphate  (cytosol)

14. ATP:D-galactose 1-phosphotransferase, EC 2.7.1.6
   ATP + alpha-D-Galactose => H+ + ADP + D-Galactose 1-phosphate  (cytosol)

Genes: BAABZL010000001_1_1343, BAABZL010000001_1_2680, BAABZL010000001_1_3704, BAABZL010000001_1_4992, BAABZL010000001_1_36, BAABZL010000001_1_2780